# Cardiolipin Biosynthesis CL(14:0/i-14:0/a-17:0/i-21:0) (SMP0203143, PW204836)

Organism: Homo sapiens
Category: Metabolite Pathway / Metabolic

## Description
Cardiolipin (CL) is an important component of the inner mitochondrial membrane where it constitutes about 20% of the total lipid composition. It is essential for the optimal function of numerous enzymes that are involved in mitochondrial energy metabolism (Wikipedia). Cardiolipin biosynthesis occurs mainly in the mitochondria, but there also exists an alternative synthesis route for CDP-diacylglycerol that takes place in the endoplasmic reticulum. This second route may supplement this pathway. All membrane-localized enzymes are coloured dark green in the image. First, dihydroxyacetone phosphate (or glycerone phosphate) from glycolysis is used by the cytosolic enzyme glycerol-3-phosphate dehydrogenase [NAD(+)] to synthesize sn-glycerol 3-phosphate. Second, the mitochondrial outer membrane enzyme glycerol-3-phosphate acyltransferase esterifies an acyl-group to the sn-1 position of sn-glycerol 3-phosphate to form 1-acyl-sn-glycerol 3-phosphate (lysophosphatidic acid or LPA). Third, the enzyme 1-acyl-sn-glycerol-3-phosphate acyltransferase converts LPA into phosphatidic acid (PA or 1,2-diacyl-sn-glycerol 3-phosphate) by esterifying an acyl-group to the sn-2 position of the glycerol backbone. PA is then transferred to the inner mitochondrial membrane to continue cardiolipin synthesis. Fourth, magnesium-dependent phosphatidate cytidylyltransferase catalyzes the conversion of PA into CDP-diacylglycerol. Fifth, CDP-diacylglycerol--glycerol-3-phosphate 3-phosphatidyltransferase synthesizes phosphatidylglycerophosphate (PGP). Sixth, phosphatidylglycerophosphatase and protein-tyrosine phosphatase dephosphorylates PGP to form phosphatidylglycerol (PG). Last, cardiolipin synthase catalyzes the synthesis of cardiolipin by transferring a phosphatidyl group from a second CDP-diacylglycerol to PG. It requires a divalent metal cation cofactor.

## Proteins
Glycerol-3-phosphate dehydrogenase [NAD(+)], cytoplasmic (GPD1, P21695); 1-Acyl-sn-glycerol-3-phosphate acyltransferase epsilon (AGPAT5, Q9NUQ2); Phosphatidate cytidylyltransferase 2 (CDS2, O95674); CDP-diacylglycerol--glycerol-3-phosphate 3-phosphatidyltransferase, mitochondrial (PGS1, Q32NB8); Phosphatidylglycerophosphatase and protein-tyrosine phosphatase 1 (PTPMT1, Q8WUK0); Cardiolipin synthase (CRLS1, Q9UJA2); Glycerol-3-phosphate acyltransferase

## Genes in the diagram
GPAM

## Metabolites
CDP-DG(a-17:0/i-21:0); Coenzyme A; Cytidine monophosphate; Cytidine triphosphate; Dihydroxyacetone phosphate; Glycerol 3-phosphate; Hydrogen Ion; Isotetradecanoyl-CoA; LysoPA(14:0/0:0); NAD; NADH; PG(16:0/16:0); Phosphate; Pyrophosphate; Tetradecanoyl-CoA ; Water

## Reactions among these elements
1. Dihydroxyacetone phosphate + NADH => Glycerol 3-phosphate + NAD; catalysed by Glycerol-3-phosphate dehydrogenase [NAD(+)], cytoplasmic (GPD1)
2. Tetradecanoyl-CoA  + Glycerol 3-phosphate => Coenzyme A + LysoPA(14:0/0:0); catalysed by Glycerol-3-phosphate acyltransferase (GPAM), glycerol-3-phosphate acyltransferase

## References
PMID 16678169, PMID 21173190, PMID 22409430, PMID 18238778, PMID 24549054, PMID 7772607, PMID 14702039, PMID 17974005